Pathway: Biosynthesis of nucleotide sugars - Yersinia pestis Shasta
KEGG pathway ypv01250
Organism: Yersinia pestis Shasta (Prokaryotes > Bacteria > Enterobacteria > Yersinia)
Projected from a reference pathway through KEGG orthologs, so not all of it need apply to this organism.
Class: Pathway map

UDP-MurNAc biosynthesis, Fru-6P => UDP-MurNAc (module M00995, complete in this genome):
(1) D-Fructose 6-phosphate => D-Glucosamine 6-phosphate. L-Glutamine + D-Fructose 6-phosphate <=> L-Glutamate + D-Glucosamine 6-phosphate (R00768, EC 2.6.1.16). Catalysed by glutamine---fructose-6-phosphate transaminase (isomerizing): glmS (BZ15_3584).
(2) D-Glucosamine 6-phosphate => alpha-D-Glucosamine 1-phosphate. alpha-D-Glucosamine 1-phosphate <=> D-Glucosamine 6-phosphate (R02060, EC 5.4.2.10). Catalysed by phosphoglucosamine mutase: glmM (BZ15_20).
(3) alpha-D-Glucosamine 1-phosphate => N-Acetyl-alpha-D-glucosamine 1-phosphate. Acetyl-CoA + alpha-D-Glucosamine 1-phosphate <=> CoA + N-Acetyl-alpha-D-glucosamine 1-phosphate (R05332, EC 2.3.1.157). Catalysed by bifunctional UDP-N-acetylglucosamine pyrophosphorylase / glucosamine-1-phosphate N-acetyltransferase: glmU (BZ15_3583).
(4) N-Acetyl-alpha-D-glucosamine 1-phosphate => UDP-N-acetyl-alpha-D-glucosamine. UTP + N-Acetyl-alpha-D-glucosamine 1-phosphate <=> Diphosphate + UDP-N-acetyl-alpha-D-glucosamine (R00416, EC 2.7.7.23). Catalysed by bifunctional UDP-N-acetylglucosamine pyrophosphorylase / glucosamine-1-phosphate N-acetyltransferase: glmU.
(5) UDP-N-acetyl-alpha-D-glucosamine => UDP-N-acetyl-3-(1-carboxyvinyl)-D-glucosamine. Phosphoenolpyruvate + UDP-N-acetyl-alpha-D-glucosamine <=> UDP-N-acetyl-3-(1-carboxyvinyl)-D-glucosamine + Orthophosphate (R00660, EC 2.5.1.7). Catalysed by UDP-N-acetylglucosamine 1-carboxyvinyltransferase: murA (BZ15_4166).
(6) UDP-N-acetyl-3-(1-carboxyvinyl)-D-glucosamine => UDP-N-acetylmuramate. UDP-N-acetylmuramate + NAD+ <=> UDP-N-acetyl-3-(1-carboxyvinyl)-D-glucosamine + NADH + H+ (R03191, EC 1.3.1.98). Catalysed by UDP-N-acetylmuramate dehydrogenase: murB (BZ15_3962). Alternatively: UDP-N-acetylmuramate + NADP+ <=> UDP-N-acetyl-3-(1-carboxyvinyl)-D-glucosamine + NADPH + H+ (R03192, EC 1.3.1.98). Catalysed by UDP-N-acetylmuramate dehydrogenase: murB.

ADP-LDmanHep biosynthesis, sedoheptulose-7P => ADP-LDmanHep (module M00064, complete in this genome):
(1) Sedoheptulose 7-phosphate <=> D-glycero-beta-D-manno-Heptose 7-phosphate (R05645, EC 5.3.1.28). Catalysed by D-sedoheptulose 7-phosphate isomerase: gmhA (BZ15_291).
(2) D-glycero-beta-D-manno-Heptose 7-phosphate => D-glycero-beta-D-manno-Heptose 1,7-bisphosphate. ATP + D-glycero-beta-D-manno-Heptose 7-phosphate <=> ADP + D-glycero-beta-D-manno-Heptose 1,7-bisphosphate (R05646, EC 2.7.1.167). Catalysed by D-beta-D-heptose 7-phosphate kinase / D-beta-D-heptose 1-phosphate adenosyltransferase: rfaE1 (BZ15_2921).
(3) D-glycero-beta-D-manno-Heptose 1,7-bisphosphate => D-glycero-beta-D-manno-Heptose 1-phosphate. D-glycero-beta-D-manno-Heptose 1,7-bisphosphate + H2O <=> D-glycero-beta-D-manno-Heptose 1-phosphate + Orthophosphate (R05647, EC 3.1.3.82). Catalysed by D-glycero-D-manno-heptose 1,7-bisphosphate phosphatase: gmhB (BZ15_2495).
(4) D-glycero-beta-D-manno-Heptose 1-phosphate => ADP-D-glycero-beta-D-manno-heptose. ATP + D-glycero-beta-D-manno-Heptose 1-phosphate <=> Diphosphate + ADP-D-glycero-beta-D-manno-heptose (R05644, EC 2.7.7.70). Catalysed by D-beta-D-heptose 7-phosphate kinase / D-beta-D-heptose 1-phosphate adenosyltransferase: rfaE1.
(5) ADP-D-glycero-beta-D-manno-heptose <=> ADP-L-glycero-beta-D-manno-heptose (R05176, EC 5.1.3.20). Catalysed by ADP-L-glycero-D-manno-heptose 6-epimerase: rfaD (BZ15_3510).

CMP-KDO biosynthesis, ribulose-5P => CMP-KDO (module M00063, complete in this genome):
(1) D-Ribulose 5-phosphate => D-Arabinose 5-phosphate. D-Arabinose 5-phosphate <=> D-Ribulose 5-phosphate (R01530, EC 5.3.1.13). Catalysed by arabinose-5-phosphate isomerase: BZ15_4158.
(2) D-Arabinose 5-phosphate => 3-Deoxy-D-manno-octulosonate 8-phosphate. 3-Deoxy-D-manno-octulosonate 8-phosphate + Orthophosphate <=> Phosphoenolpyruvate + D-Arabinose 5-phosphate + H2O (R03254, EC 2.5.1.55). Catalysed by 2-dehydro-3-deoxyphosphooctonate aldolase (KDO 8-P synthase): kdsA (BZ15_1517).
(3) 3-Deoxy-D-manno-octulosonate 8-phosphate => 3-Deoxy-D-manno-octulosonate. 3-Deoxy-D-manno-octulosonate 8-phosphate + H2O <=> 3-Deoxy-D-manno-octulosonate + Orthophosphate (R03350, EC 3.1.3.45). Catalysed by 3-deoxy-D-manno-octulosonate 8-phosphate phosphatase (KDO 8-P phosphatase): kdsC (BZ15_4157).
(4) 3-Deoxy-D-manno-octulosonate => CMP-3-deoxy-D-manno-octulosonate. CTP + 3-Deoxy-D-manno-octulosonate <=> Diphosphate + CMP-3-deoxy-D-manno-octulosonate (R03351, EC 2.7.7.38). Catalysed by 3-deoxy-manno-octulosonate cytidylyltransferase (CMP-KDO synthetase): kdsB (BZ15_2152).

Und-P-alpha-L-Ara4N biosynthesis, UDP-Glc => UDP-L-Ara4FN => Und-P-alpha-L-Ara4N (module M00761, complete in this genome):
(1) UDP-glucose => UDP-glucuronate. UDP-glucose + H2O + 2 NAD+ <=> UDP-glucuronate + 2 NADH + 2 H+ (R00286, EC 1.1.1.22). Catalysed by UDPglucose 6-dehydrogenase: BZ15_1364.
(2) UDP-glucuronate => UDP-L-Ara4O. UDP-glucuronate + NAD+ <=> UDP-L-Ara4O + CO2 + NADH + H+ (R07658, EC 1.1.1.305). Catalysed by UDP-4-amino-4-deoxy-L-arabinose formyltransferase / UDP-glucuronic acid dehydrogenase (UDP-4-keto-hexauronic acid decarboxylating): BZ15_1105.
(3) UDP-L-Ara4O => UDP-L-Ara4N. UDP-L-Ara4O + L-Glutamate <=> UDP-L-Ara4N + 2-Oxoglutarate (R07659, EC 2.6.1.87). Catalysed by UDP-4-amino-4-deoxy-L-arabinose-oxoglutarate aminotransferase: BZ15_1103.
(4) UDP-L-Ara4N => UDP-L-Ara4FN. 10-Formyltetrahydrofolate + UDP-L-Ara4N <=> Tetrahydrofolate + UDP-L-Ara4FN (R07660, EC 2.1.2.13). Catalysed by UDP-4-amino-4-deoxy-L-arabinose formyltransferase / UDP-glucuronic acid dehydrogenase (UDP-4-keto-hexauronic acid decarboxylating): BZ15_1105.
(5) UDP-L-Ara4FN => Undecaprenyl phosphate alpha-L-Ara4FN. UDP-L-Ara4FN + di-trans,poly-cis-Undecaprenyl phosphate <=> Undecaprenyl phosphate alpha-L-Ara4FN + UDP (R07661, EC 2.4.2.53). Catalysed by undecaprenyl-phosphate 4-deoxy-4-formamido-L-arabinose transferase: arnC (BZ15_1104).
(6) Undecaprenyl phosphate alpha-L-Ara4FN => Undecaprenyl phosphate alpha-L-Ara4N. Undecaprenyl phosphate alpha-L-Ara4FN + H2O <=> Undecaprenyl phosphate alpha-L-Ara4N + Formate (R07662, EC 3.5.1.-). Catalysed by undecaprenyl phosphate-alpha-L-ara4FN deformylase: BZ15_1106.

dTDP-D-Fuc4NAc biosynthesis, Glc-1P => dTDP-D-Fuc4NAc (module M01025, complete in this genome):
(1) D-Glucose 1-phosphate => dTDP-glucose. dTTP + D-Glucose 1-phosphate <=> Diphosphate + dTDP-glucose (R02328, EC 2.7.7.24). Catalysed by glucose-1-phosphate thymidylyltransferase: rfbA (BZ15_3847).
(2) dTDP-glucose => dTDP-4-oxo-6-deoxy-D-glucose. dTDP-glucose <=> dTDP-4-oxo-6-deoxy-D-glucose + H2O (R06513, EC 4.2.1.46). Catalysed by dTDP-glucose 4,6-dehydratase: rfbB (BZ15_3846).
(3) dTDP-4-oxo-6-deoxy-D-glucose => dTDP-4-amino-4,6-dideoxy-D-galactose. dTDP-4-amino-4,6-dideoxy-D-galactose + 2-Oxoglutarate <=> dTDP-4-oxo-6-deoxy-D-glucose + L-Glutamate (R04438, EC 2.6.1.59). Catalysed by dTDP-4-amino-4,6-dideoxygalactose transaminase: wecE (BZ15_3849).
(4) dTDP-4-amino-4,6-dideoxy-D-galactose => dTDP-4-acetamido-4,6-dideoxy-alpha-D-galactose. Acetyl-CoA + dTDP-4-amino-4,6-dideoxy-D-galactose <=> CoA + dTDP-4-acetamido-4,6-dideoxy-alpha-D-galactose (R10142, EC 2.3.1.210). Catalysed by dTDP-4-amino-4,6-dideoxy-D-galactose acyltransferase: wecD (BZ15_3848).

UDP-Glc biosynthesis, Glc => UDP-Glc (module M00549, complete in this genome):
(1) alpha-D-Glucose => alpha-D-Glucose 6-phosphate. ATP + alpha-D-Glucose <=> ADP + alpha-D-Glucose 6-phosphate (R01786, EC 2.7.1.2). Catalysed by glucokinase: glk (BZ15_556).
(2) alpha-D-Glucose 6-phosphate => D-Glucose 1-phosphate. D-Glucose 1-phosphate <=> alpha-D-Glucose 6-phosphate (R00959, EC 5.4.2.2). Catalysed by phosphoglucomutase: pgm (BZ15_847).
(3) D-Glucose 1-phosphate => UDP-glucose. UTP + D-Glucose 1-phosphate <=> Diphosphate + UDP-glucose (R00289, EC 2.7.7.9). Catalysed by UTP--glucose-1-phosphate uridylyltransferase: galU (BZ15_2012), galU (BZ15_2013).

GDP-Man biosynthesis, Fru-6P => GDP-Man (module M01000, complete in this genome):
(1) D-Fructose 6-phosphate <=> D-Mannose 6-phosphate. D-Mannose 6-phosphate <=> D-Fructose 6-phosphate (R00772, EC 5.3.1.8). Catalysed by mannose-6-phosphate isomerase: manA (BZ15_1278).
(2) D-Mannose 6-phosphate <=> D-Mannose 1-phosphate (R01818, EC 5.4.2.8). Catalysed by phosphomannomutase: BZ15_1051, BZ15_430.
(3) D-Mannose 1-phosphate => GDP-mannose. GTP + D-Mannose 1-phosphate <=> Diphosphate + GDP-mannose (R00885, EC 2.7.7.13). Catalysed by mannose-1-phosphate guanylyltransferase: BZ15_428.

UDP-Gal biosynthesis, Gal => UDP-Gal (module M00554, complete in this genome):
(1) alpha-D-Galactose => alpha-D-Galactose 1-phosphate. ATP + alpha-D-Galactose <=> ADP + alpha-D-Galactose 1-phosphate (R01092, EC 2.7.1.6). Catalysed by galactokinase: galK (BZ15_2421).
(2) alpha-D-Galactose 1-phosphate => UDP-alpha-D-galactose. UDP-glucose + alpha-D-Galactose 1-phosphate <=> D-Glucose 1-phosphate + UDP-alpha-D-galactose (R00955, EC 2.7.7.12). Catalysed by UDPglucose--hexose-1-phosphate uridylyltransferase: galT (BZ15_2420).

UDP-ManNAcA biosynthesis, UDP-GlcNAc => UDP-ManNAcA (module M01014, complete in this genome):
(1) UDP-N-acetyl-alpha-D-glucosamine <=> UDP-N-acetyl-D-mannosamine (R00420, EC 5.1.3.14). Catalysed by UDP-N-acetylglucosamine 2-epimerase (non-hydrolysing): BZ15_3844.
(2) UDP-N-acetyl-D-mannosamine => UDP-N-acetyl-D-mannosaminouronate. UDP-N-acetyl-D-mannosamine + 2 NAD+ + H2O <=> UDP-N-acetyl-D-mannosaminouronate + 2 NADH + 2 H+ (R03317, EC 1.1.1.336). Catalysed by UDP-N-acetyl-D-mannosaminuronic acid dehydrogenase: BZ15_3845.

CDP-Tyv biosynthesis, Glc-1P => CDP-Par => CDP-Tyv (module M01029, partly present):
(1) D-Glucose 1-phosphate => CDP-glucose. CTP + D-Glucose 1-phosphate <=> Diphosphate + CDP-glucose (R00956, EC 2.7.7.33). Catalysed by glucose-1-phosphate cytidylyltransferase: rfbF (BZ15_412).
(2) CDP-glucose => CDP-4-dehydro-6-deoxy-D-glucose. CDP-glucose <=> CDP-4-dehydro-6-deoxy-D-glucose + H2O (R02426, EC 4.2.1.45). Catalysed by CDP-glucose 4,6-dehydratase: rfbG (BZ15_413).
(3) CDP-4-dehydro-6-deoxy-D-glucose => CDP-4-dehydro-3,6-dideoxy-D-glucose. CDP-4-dehydro-3,6-dideoxy-D-glucose + NAD+ + H2O <=> CDP-4-dehydro-6-deoxy-D-glucose + NADH + H+ (R03391, EC 1.17.1.1). Catalysed by CDP-4-dehydro-6-deoxyglucose reductase, E3: ascD (BZ15_411); CDP-4-dehydro-6-deoxyglucose reductase, E1: ddhC (BZ15_414). Alternatively: CDP-4-dehydro-3,6-dideoxy-D-glucose + NADP+ + H2O <=> CDP-4-dehydro-6-deoxy-D-glucose + NADPH + H+ (R03392, EC 1.17.1.1). Catalysed by CDP-4-dehydro-6-deoxyglucose reductase, E3: ascD; CDP-4-dehydro-6-deoxyglucose reductase, E1: ddhC.
(4) CDP-4-dehydro-3,6-dideoxy-D-glucose => CDP-3,6-dideoxy-D-glucose. CDP-3,6-dideoxy-D-glucose + NADP+ <=> CDP-4-dehydro-3,6-dideoxy-D-glucose + NADPH + H+ (R04265, EC 1.1.1.342). Catalysed by CDP-paratose synthetase: BZ15_415.
(5) CDP-3,6-dideoxy-D-glucose => CDP-3,6-dideoxy-D-mannose. Reaction R04266. No gene is listed for this step.

GDP-DDmanHep biosynthesis, sedoheptulose-7P => GDP-DDmanHep (module M01028, partly present):
(1) Sedoheptulose 7-phosphate <=> D-glycero-alpha-D-manno-Heptose 7-phosphate (R09769, EC 5.3.1.28). Catalysed by D-sedoheptulose 7-phosphate isomerase: gmhA.
(2) D-glycero-alpha-D-manno-Heptose 7-phosphate => D-glycero-alpha-D-manno-Heptose 1,7-bisphosphate. Reaction R09770. No gene is listed for this step.
(3) D-glycero-alpha-D-manno-Heptose 1,7-bisphosphate => D-glycero-alpha-D-manno-Heptose 1-phosphate. D-glycero-alpha-D-manno-Heptose 1,7-bisphosphate + H2O <=> D-glycero-alpha-D-manno-Heptose 1-phosphate + Orthophosphate (R09771, EC 3.1.3.83). Catalysed by D-glycero-D-manno-heptose 1,7-bisphosphate phosphatase: gmhB.
(4) D-glycero-alpha-D-manno-Heptose 1-phosphate => GDP-D-glycero-alpha-D-manno-heptose. Reaction R09772. No gene is listed for this step.

Further reactions:
  GDP-mannose => GDP-4-dehydro-6-deoxy-D-mannose. GDP-mannose <=> GDP-4-dehydro-6-deoxy-D-mannose + H2O (R00888, EC 4.2.1.47). Catalysed by GDPmannose 4,6-dehydratase: BZ15_424, BZ15_425.
  1,6-Anhydro-N-acetyl-beta-muramate => N-Acetylmuramic acid 6-phosphate. ATP + 1,6-Anhydro-N-acetyl-beta-muramate + H2O <=> ADP + N-Acetylmuramic acid 6-phosphate (R12755, EC 2.7.1.170). Catalysed by anhydro-N-acetylmuramic acid kinase: BZ15_1155.
  N-Acetyl-D-glucosamine => N-Acetyl-D-glucosamine 6-phosphate. ATP + N-Acetyl-D-glucosamine <=> ADP + N-Acetyl-D-glucosamine 6-phosphate (R01201, EC 2.7.1.59). Catalysed by N-acetylglucosamine kinase: BZ15_1922.
  UDP-glucose <=> UDP-alpha-D-galactose (R00291, EC 5.1.3.2). Catalysed by UDP-glucose 4-epimerase: galE (BZ15_2419).
  D-Glucose 1-phosphate => ADP-glucose. ATP + D-Glucose 1-phosphate <=> Diphosphate + ADP-glucose (R00948, EC 2.7.7.27). Catalysed by glucose-1-phosphate adenylyltransferase: glgC (BZ15_3765).
  alpha-D-Glucose 6-phosphate <=> D-Fructose 6-phosphate (R13199, EC 5.3.1.9). Catalysed by glucose-6-phosphate isomerase: pgi (BZ15_4018).
  D-Fructose => D-Fructose 6-phosphate. ATP + D-Fructose <=> ADP + D-Fructose 6-phosphate (R00760, EC 2.7.1.4). Catalysed by fructokinase: BZ15_320.

Modules complete in this genome:
  CMP-KDO biosynthesis, ribulose-5P => CMP-KDO (M00063)
  ADP-LDmanHep biosynthesis, sedoheptulose-7P => ADP-LDmanHep (M00064)
  UDP-Glc biosynthesis, Glc => UDP-Glc (M00549)
  Und-P-alpha-L-Ara4N biosynthesis, UDP-Glc => UDP-L-Ara4FN => Und-P-alpha-L-Ara4N (M00761)
  UDP-Gal biosynthesis, Gal => UDP-Gal (M00554)
  UDP-GlcNAc biosynthesis, prokaryotes, Fru-6P => UDP-GlcNAc (M00909)
  UDP-MurNAc biosynthesis, Fru-6P => UDP-MurNAc (M00995)
  UDP-ManNAcA biosynthesis, UDP-GlcNAc => UDP-ManNAcA (M01014)
  dTDP-D-Fuc4NAc biosynthesis, Glc-1P => dTDP-D-Fuc4NAc (M01025)
  GDP-Man biosynthesis, Fru-6P => GDP-Man (M01000)
